Fatty acid biosynthesis in Escherichia coli EC1869
Subsystem of AGORA2 Escherichia coli EC1869, a genome-scale metabolic model of Escherichia coli EC1869, version 2.01. It holds 3 reactions and 2 genes.

1. 3-Hydroxy-OPC4-CoA :NAD+ Oxidoreductase
   3-Hydroxy-OPC4-CoA + Nicotinamide adenine dinucleotide <-> 3-Oxo-OPC4-CoA + proton + Nicotinamide adenine dinucleotide - reduced  (cytosol)
   Genes: ECEC1869_RS10390 or ECEC1869_RS02575

2. 3-Hydroxy-OPC6-CoA:NAD+ Oxidoreductase
   3-Hydroxy-OPC6-CoA + Nicotinamide adenine dinucleotide <-> 3-Oxo-OPC6-CoA + proton + Nicotinamide adenine dinucleotide - reduced  (cytosol)
   Genes: ECEC1869_RS10390 or ECEC1869_RS02575

3. 3-Hydroxy-OPC8-CoA:NAD+ Oxidoreductase
   3-Hydroxy-OPC8-CoA + Nicotinamide adenine dinucleotide <-> 3-Oxo-OPC8-CoA + proton + Nicotinamide adenine dinucleotide - reduced  (cytosol)
   Genes: ECEC1869_RS10390 or ECEC1869_RS02575